One subsystem of output_orthofinder_from_ec042 (PaulineGHG/aucomana), a genome-scale metabolic model of an organism or community that the file does not name: 3 reactions and 3 genes.

- L-glutamate + ATP => γ-L-glutamyl 5-phosphate + ADP in the cytosol. glutamate 5-kinase, encoded by ECIAI1_0281.
- γ-L-glutamyl 5-phosphate + NADPH + H+ => NADP+ + L-glutamate-5-semialdehyde + phosphate in the cytosol. gamma-glutamyl phosphate reductase, encoded by ECIAI1_0282.
- an electron-transfer quinone + L-proline => an electron-transfer quinol + H+ + (S)-1-pyrroline-5-carboxylate in the cytosol. bifunctional protein PutA [includes: proline dehydrogenase; delta-1-pyrroline-5-carboxylate dehydrogenase], encoded by ECIAI1_1059.

Genes: ECIAI1_0281, ECIAI1_0282, ECIAI1_1059

Subsystem: L-Ndelta-acetylornithine biosynthesis